Pathway: Porphyrin metabolism - Brucella pinnipedialis 6/566
KEGG pathway bpv00860
Organism: Brucella pinnipedialis 6/566 (Prokaryotes > Bacteria > Alphaproteobacteria > Brucella)
Genes are placed on KEGG's reference pathway by orthology. The organism may not use every step.
Class: Metabolism > Metabolism of cofactors and vitamins

[Cobalamin biosynthesis, anaerobic, uroporphyrinogen III => sirohydrochlorin => cobyrinate a,c-diamide (module M00924, partly present)]
1) Uroporphyrinogen III => Precorrin 2. 2 S-Adenosyl-L-methionine + Uroporphyrinogen III <=> 2 S-Adenosyl-L-homocysteine + Precorrin 2 (R03194, EC 2.1.1.107). Catalysed by uroporphyrin-III C-methyltransferase / precorrin-2 dehydrogenase / sirohydrochlorin ferrochelatase: cobA (DK65_1191); uroporphyrin-III C-methyltransferase: cobA (DK65_83).
2) Precorrin 2 => Sirohydrochlorin. Precorrin 2 + NAD+ <=> Sirohydrochlorin + NADH + H+ (R03947, EC 1.3.1.76). Catalysed by uroporphyrin-III C-methyltransferase / precorrin-2 dehydrogenase / sirohydrochlorin ferrochelatase: cobA.
3) Sirohydrochlorin => Cobalt-sirohydrochlorin. Reaction R05807. No gene is listed for this step.
4) Cobalt-sirohydrochlorin => Cobalt-factor III. Cobalt-sirohydrochlorin + S-Adenosyl-L-methionine <=> Cobalt-factor III + S-Adenosyl-L-homocysteine (R05808, EC 2.1.1.151). Catalysed by precorrin-2/cobalt-factor-2 C20-methyltransferase: cobI (DK65_92).
5) Cobalt-factor III => Cobalt-precorrin 4. S-Adenosyl-L-methionine + Cobalt-factor III + Reduced acceptor <=> S-Adenosyl-L-homocysteine + Cobalt-precorrin 4 + Acceptor (R11580, EC 2.1.1.272). Catalysed by precorrin-3B C17-methyltransferase / cobalt-factor III methyltransferase: DK65_79; cobalt-precorrin 5A hydrolase / cobalt-factor III methyltransferase / precorrin-3B C17-methyltransferase: cobJ (DK65_91).
6) Cobalt-precorrin 4 => Cobalt-precorrin 5A. Cobalt-precorrin 4 + S-Adenosyl-L-methionine <=> Cobalt-precorrin 5A + S-Adenosyl-L-homocysteine (R05810, EC 2.1.1.271). Catalysed by precorrin-4/cobalt-precorrin-4 C11-methyltransferase: cobM (DK65_81).
7) Cobalt-precorrin 5A => Cobalt-precorrin 5B. Cobalt-precorrin 5A + H2O <=> Cobalt-precorrin 5B + Acetaldehyde (R07772, EC 3.7.1.12). Catalysed by cobalt-precorrin 5A hydrolase / cobalt-factor III methyltransferase / precorrin-3B C17-methyltransferase: cobJ.
8) Cobalt-precorrin 5B => Cobalt-precorrin 6. Cobalt-precorrin 5B + S-Adenosyl-L-methionine <=> Cobalt-precorrin 6 + S-Adenosyl-L-homocysteine (R07773, EC 2.1.1.195). Catalysed by cobalt-precorrin-5B (C1)-methyltransferase: cbiD (DK65_82).
9) Cobalt-precorrin 6 => Cobalt-dihydro-precorrin 6. Cobalt-precorrin 6 + NADH + H+ <=> Cobalt-dihydro-precorrin 6 + NAD+ (R05812, EC 1.3.1.106). Catalysed by precorrin-6A/cobalt-precorrin-6A reductase: DK65_80.
10) Cobalt-dihydro-precorrin 6 => Cobalt-precorrin 7. Cobalt-dihydro-precorrin 6 + S-Adenosyl-L-methionine <=> Cobalt-precorrin 7 + S-Adenosyl-L-homocysteine + CO2 (R07774, EC 2.1.1.196). Catalysed by precorrin-6B C5,15-methyltransferase / cobalt-precorrin-6B C5,C15-methyltransferase: cbiT (DK65_95).
11) Cobalt-precorrin 7 => Cobalt-precorrin 8. Cobalt-precorrin 7 + S-Adenosyl-L-methionine <=> Cobalt-precorrin 8 + S-Adenosyl-L-homocysteine (R07775, EC 2.1.1.289). Catalysed by precorrin-6B C5,15-methyltransferase / cobalt-precorrin-6B C5,C15-methyltransferase: cbiT.
12) Cobalt-precorrin 8 <=> Cobyrinate (R05814, EC 5.4.99.60). Catalysed by precorrin-8X/cobalt-precorrin-8 methylmutase: DK65_93.
13) Cobyrinate => Cob(II)yrinate a,c diamide. Cobyrinate + 2 L-Glutamine + 2 ATP + 2 H2O <=> Cob(II)yrinate a,c diamide + 2 L-Glutamate + 2 ADP + 2 Orthophosphate (R05815, EC 6.3.5.11). Catalysed by cobyrinic acid a,c-diamide synthase: cobB (DK65_84).

[Heme biosynthesis, plants and bacteria, glutamate => heme (module M00121, partly present)]
1) L-Glutamate => L-Glutamyl-tRNA(Glu). tRNA(Glu) + L-Glutamate + ATP <=> L-Glutamyl-tRNA(Glu) + Diphosphate + AMP (R05578, EC 6.1.1.17). Catalysed by glutamyl-tRNA synthetase: gltX (DK65_229), gltX (DK65_360).
2) L-Glutamyl-tRNA(Glu) => (S)-4-Amino-5-oxopentanoate. Reaction R04109. No gene is listed for this step.
3) (S)-4-Amino-5-oxopentanoate => 5-Aminolevulinate. 5-Aminolevulinate <=> (S)-4-Amino-5-oxopentanoate (R02272, EC 5.4.3.8). Catalysed by glutamate-1-semialdehyde 2,1-aminomutase: DK65_2554, DK65_3185.
4) 5-Aminolevulinate => Porphobilinogen. 2 5-Aminolevulinate <=> Porphobilinogen + 2 H2O (R00036, EC 4.2.1.24). Catalysed by porphobilinogen synthase: hemB (DK65_606).
5) Porphobilinogen => Hydroxymethylbilane. 4 Porphobilinogen + H2O <=> Hydroxymethylbilane + 4 Ammonia (R00084, EC 2.5.1.61). Catalysed by hydroxymethylbilane synthase: hemC (DK65_1634).
6) Hydroxymethylbilane => Uroporphyrinogen III. Hydroxymethylbilane <=> Uroporphyrinogen III + H2O (R03165, EC 4.2.1.75). Catalysed by uroporphyrinogen-III synthase: DK65_1635.
7) Uroporphyrinogen III => Coproporphyrinogen III. Uroporphyrinogen III <=> Coproporphyrinogen III + 4 CO2 (R03197, EC 4.1.1.37). Catalysed by uroporphyrinogen decarboxylase: hemE (DK65_1469).
8) Coproporphyrinogen III => Protoporphyrinogen IX. Coproporphyrinogen III + Oxygen <=> Protoporphyrinogen IX + 2 CO2 + 2 H2O (R03220, EC 1.3.3.3). Catalysed by coproporphyrinogen III oxidase: DK65_1940. Alternatively: Coproporphyrinogen III + 2 S-Adenosyl-L-methionine <=> Protoporphyrinogen IX + 2 CO2 + 2 L-Methionine + 2 5'-Deoxyadenosine (R06895, EC 1.3.98.3). Catalysed by oxygen-independent coproporphyrinogen III oxidase: hemN (DK65_2458), DK65_706.
9) Protoporphyrinogen IX => Protoporphyrin. Protoporphyrinogen IX + 3 Acceptor <=> Protoporphyrin + 3 Reduced acceptor (R12605, EC 1.3.99.-). Catalysed by protoporphyrinogen IX oxidase: DK65_1470.
10) Protoporphyrin => Heme. Protoporphyrin + Fe2+ <=> Heme + 2 H+ (R00310, EC 4.98.1.1). Catalysed by protoporphyrin/coproporphyrin ferrochelatase: hemH (DK65_2383).

[Cobalamin biosynthesis, aerobic, uroporphyrinogen III => precorrin 2 => cobyrinate a,c-diamide (module M00925, partly present)]
1) Uroporphyrinogen III => Precorrin 2. Reaction R03194 (cobA), as in step 1 of module M00924.
2) Precorrin 2 => Precorrin 3A. S-Adenosyl-L-methionine + Precorrin 2 <=> S-Adenosyl-L-homocysteine + Precorrin 3A + H+ (R03948, EC 2.1.1.130). Catalysed by precorrin-2/cobalt-factor-2 C20-methyltransferase: cobI.
3) Precorrin 3A => Precorrin 3B. Precorrin 3A + Oxygen + NADH + H+ <=> Precorrin 3B + NAD+ + H2O (R05217, EC 1.14.13.83). Catalysed by precorrin-3B synthase: cobG (DK65_94).
4) Precorrin 3B => Precorrin 4. S-Adenosyl-L-methionine + Precorrin 3B <=> S-Adenosyl-L-homocysteine + Precorrin 4 (R05180, EC 2.1.1.131). Catalysed by precorrin-3B C17-methyltransferase / cobalt-factor III methyltransferase: DK65_79; cobalt-precorrin 5A hydrolase / cobalt-factor III methyltransferase / precorrin-3B C17-methyltransferase: cobJ.
5) Precorrin 4 => Precorrin 5. S-Adenosyl-L-methionine + Precorrin 4 <=> S-Adenosyl-L-homocysteine + Precorrin 5 (R05181, EC 2.1.1.133). Catalysed by precorrin-4/cobalt-precorrin-4 C11-methyltransferase: cobM.
6) Precorrin 5 => Precorrin 6X. Reaction R05219. No gene is listed for this step.
7) Precorrin 6X => Precorrin 6Y. Precorrin 6Y + NADP+ <=> Precorrin 6X + NADPH + H+ (R05150, EC 1.3.1.54). Catalysed by precorrin-6A/cobalt-precorrin-6A reductase: DK65_80.
8) Precorrin 6Y => Precorrin 8X. 2 S-Adenosyl-L-methionine + Precorrin 6Y <=> 2 S-Adenosyl-L-homocysteine + Precorrin 8X + CO2 (R05149, EC 2.1.1.132). Catalysed by precorrin-6B C5,15-methyltransferase / cobalt-precorrin-6B C5,C15-methyltransferase: cbiT.
9) Precorrin 8X <=> Hydrogenobyrinate (R05177, EC 5.4.99.61). Catalysed by precorrin-8X/cobalt-precorrin-8 methylmutase: DK65_93.
10) Hydrogenobyrinate => Hydrogenobyrinate a,c diamide. Hydrogenobyrinate + 2 L-Glutamine + 2 ATP + 2 H2O <=> Hydrogenobyrinate a,c diamide + 2 Orthophosphate + 2 L-Glutamate + 2 ADP (R05224, EC 6.3.5.9). Catalysed by cobyrinic acid a,c-diamide synthase: cobB.
11) Hydrogenobyrinate a,c diamide => Cob(II)yrinate a,c diamide. Hydrogenobyrinate a,c diamide + Cobalt ion + ATP + H2O <=> Cob(II)yrinate a,c diamide + Orthophosphate + ADP + H+ (R05227, EC 6.6.1.2). Catalysed by cobaltochelatase CobN: cobN (DK65_74); cobaltochelatase CobS: cobS (DK65_1512); cobaltochelatase CobT: cobT (DK65_1513).

[Cobalamin biosynthesis, cobyrinate a,c-diamide => cobalamin (module M00122, partly present)]
1) Cob(II)yrinate a,c diamide => Adenosyl cobyrinate a,c diamide. 2 ATP + 2 Cob(II)yrinate a,c diamide + [Reduced NADPH---hemoprotein reductase] <=> 2 Triphosphate + 2 Adenosyl cobyrinate a,c diamide + [Oxidized NADPH---hemoprotein reductase] (R12184, EC 2.5.1.17). Catalysed by cob(I)alamin adenosyltransferase: DK65_1555; cob(I)alamin adenosyltransferase: cobO (DK65_75).
2) Adenosyl cobyrinate a,c diamide => Adenosyl cobyrinate hexaamide. Adenosyl cobyrinate a,c diamide + 4 L-Glutamine + 4 ATP + 4 H2O <=> Adenosyl cobyrinate hexaamide + 4 L-Glutamate + 4 Orthophosphate + 4 ADP (R05225, EC 6.3.5.10). Catalysed by adenosylcobyric acid synthase: cobQ (DK65_69).
3) Adenosyl cobyrinate hexaamide => Adenosyl cobinamide. ATP + Adenosyl cobyrinate hexaamide + (R)-1-Aminopropan-2-ol <=> ADP + Orthophosphate + Adenosyl cobinamide (R07302, EC 6.3.1.10). Catalysed by cobalamin biosynthesis protein CobC: DK65_85; adenosylcobinamide-phosphate synthase: cobD (DK65_87).
4) Adenosyl cobinamide => Adenosyl cobinamide phosphate. Adenosyl cobinamide + ATP <=> Adenosyl cobinamide phosphate + ADP (R05221, EC 2.7.1.156). Catalysed by adenosylcobinamide kinase / adenosylcobinamide-phosphate guanylyltransferase: cobP (DK65_72). Alternatively: Adenosyl cobinamide + GTP <=> Adenosyl cobinamide phosphate + GDP (R06558, EC 2.7.1.156). Catalysed by adenosylcobinamide kinase / adenosylcobinamide-phosphate guanylyltransferase: cobP.
  Alternative to steps 3-4: Adenosyl cobyrinate hexaamide => Adenosyl cobinamide phosphate. Adenosyl cobyrinate hexaamide + D-1-Aminopropan-2-ol O-phosphate + ATP <=> Adenosyl cobinamide phosphate + ADP + Orthophosphate (R06529, EC 6.3.1.10). Catalysed by cobalamin biosynthesis protein CobC: DK65_85; adenosylcobinamide-phosphate synthase: cobD.
5) Adenosyl cobinamide phosphate => Adenosine-GDP-cobinamide. Adenosyl cobinamide phosphate + GTP <=> Adenosine-GDP-cobinamide + Diphosphate (R05222, EC 2.7.7.62). Catalysed by adenosylcobinamide kinase / adenosylcobinamide-phosphate guanylyltransferase: cobP.
6) New starting compound: Dimethylbenzimidazole => N1-(5-Phospho-alpha-D-ribosyl)-5,6-dimethylbenzimidazole. Nicotinate D-ribonucleotide + Dimethylbenzimidazole <=> Nicotinate + N1-(5-Phospho-alpha-D-ribosyl)-5,6-dimethylbenzimidazole + H+ (R04148, EC 2.4.2.21). Catalysed by nicotinate-nucleotide--dimethylbenzimidazole phosphoribosyltransferase: cobT (DK65_504).
7) N1-(5-Phospho-alpha-D-ribosyl)-5,6-dimethylbenzimidazole => alpha-Ribazole. Reaction R04594. No gene is listed for this step.
8) Adenosine-GDP-cobinamide + alpha-Ribazole => Cobamide coenzyme. Cobamide coenzyme + GMP <=> Adenosine-GDP-cobinamide + alpha-Ribazole (R05223, EC 2.7.8.26). Catalysed by adenosylcobinamide-GDP ribazoletransferase: cobS (DK65_505).

[Further reactions]
  Coproporphyrin III => Fe-coproporphyrin III. Fe-coproporphyrin III + 2 H+ <=> Coproporphyrin III + Fe2+ (R11329, EC 4.99.1.9). Catalysed by protoporphyrin/coproporphyrin ferrochelatase: hemH.
  Glycine => 5-Aminolevulinate. Succinyl-CoA + Glycine <=> 5-Aminolevulinate + CoA + CO2 (R00830, EC 2.3.1.37). Catalysed by 5-aminolevulinate synthase: hemA (DK65_1024).
  Sirohydrochlorin => Siroheme. Siroheme + 2 H+ <=> Fe2+ + Sirohydrochlorin (R02864, EC 4.99.1.4). Catalysed by uroporphyrin-III C-methyltransferase / precorrin-2 dehydrogenase / sirohydrochlorin ferrochelatase: cobA.
  Cob(II)yrinate a,c diamide => Cob(I)yrinate a,c diamide. 2 Cob(II)yrinate a,c diamide + Reduced FMN <=> 2 Cob(I)yrinate a,c diamide + FMN + 2 H+ (R05218, EC 1.16.8.-). Catalysed by cob(II)yrinic acid a,c-diamide reductase: DK65_88.
  Cob(I)yrinate a,c diamide => Adenosyl cobyrinate a,c diamide. Cob(I)yrinate a,c diamide + ATP <=> Adenosyl cobyrinate a,c diamide + Triphosphate (R05220, EC 2.5.1.17). Catalysed by cob(I)alamin adenosyltransferase: DK65_1555; cob(I)alamin adenosyltransferase: cobO.
  Uroporphyrinogen I => Coproporphyrinogen I. Uroporphyrinogen I <=> Coproporphyrinogen I + 4 CO2 (R04972, EC 4.1.1.37). Catalysed by uroporphyrinogen decarboxylase: hemE.
  Fe2+ => Fe3+. Oxygen + 4 Fe2+ + 4 H+ <=> 4 Fe3+ + 2 H2O (R00078, EC 1.16.3.1). Catalysed by bacterioferritin: bfr (DK65_3065).
  Heme O => Heme A. Heme O + H2O + 2 Acceptor <=> Heme A + 2 Reduced acceptor (R07412, EC 1.17.99.9). Catalysed by heme a synthase: DK65_579.
  Cob(I)alamin => Cobamide coenzyme. ATP + Cob(I)alamin <=> Triphosphate + Cobamide coenzyme (R01492, EC 2.5.1.17). Catalysed by cob(I)alamin adenosyltransferase: DK65_1555; cob(I)alamin adenosyltransferase: cobO.
  Cobinamide => Adenosyl cobinamide. ATP + Cobinamide <=> Triphosphate + Adenosyl cobinamide (R07268, EC 2.5.1.17). Catalysed by cob(I)alamin adenosyltransferase: DK65_1555; cob(I)alamin adenosyltransferase: cobO.
